One subsystem of Vibrio-natriegens-CCUG16371-LB (27410/27410-2020-group-project-group-7_vibrio-natriegens), a genome-scale metabolic model of Vibrio natriegens: 14 reactions and 20 genes.
The model file names no subsystems; reactions are grouped by the subsystem or pathway that their identifiers have in BiGG, VMH, KEGG or MetaCyc, so a group may be only a fragment of its pathway.

reaction | equation | compartment | EC | gene rule | PMID
Fumarate reductase | 2-Demethylmenaquinol 8 + Fumarate -> 2-Demethylmenaquinone 8 + Succinate | cytosol | 1.3.99.1 | (WP_014233228.1 and WP_014233229.1 and WP_014233230.1) or (WP_014233228.1 and WP_014233230.1 and WP_065297478.1) or (WP_014233229.1 and WP_014233230.1 and WP_065297478.1) or (WP_014233228.1 and WP_014233229.1 and WP_014233230.1 and WP_065297478.1) | -
Succinyl-CoA synthetase (ADP-forming) | ATP + Coenzyme A + Succinate <-> ADP + Phosphate + Succinyl-CoA | cytosol | 6.2.1.5 | WP_014231152.1 and WP_014231153.1 | -
Fumarase | Fumarate + H2O <-> L-Malate | cytosol | 4.2.1.2 | WP_014232348.1 or WP_065302975.1 | -
Malate dehydrogenase | L-Malate + Nicotinamide adenine dinucleotide <-> H+ + Nicotinamide adenine dinucleotide - reduced + Oxaloacetate | cytosol | 1.1.1.37 | WP_014230708.1 or WP_065303226.1 | -
Citrate synthase | Acetyl-CoA + H2O + Oxaloacetate -> Citrate + Coenzyme A + H+ | cytosol | 2.3.3.3 | WP_065299261.1 | -
Aconitase | Citrate <-> Isocitrate | cytosol | 4.2.1.3 | WP_065302855.1 | -
Aconitase (half-reaction B, Isocitrate hydro-lyase) | Cis-Aconitate + H2O <-> Isocitrate | cytosol | 4.2.1.3 | WP_065302855.1 | -
Isocitrate dehydrogenase (NADP) | Isocitrate + Nicotinamide adenine dinucleotide phosphate <-> 2-Oxoglutarate + CO2 + Nicotinamide adenine dinucleotide phosphate - reduced | cytosol | 1.1.1.42 | WP_014231318.1 | -
2-Oxogluterate dehydrogenase | 2-Oxoglutarate + Coenzyme A + Nicotinamide adenine dinucleotide -> CO2 + Nicotinamide adenine dinucleotide - reduced + Succinyl-CoA | cytosol | 2.3.1.61 | WP_014231151.1 and WP_014232944.1 and WP_020336307.1 | -
Aconitase (half-reaction A, Citrate hydro-lyase) | Citrate <-> Cis-Aconitate + H2O | cytosol | 4.2.1.3 | WP_065302855.1 | -
Malate dehydrogenase (ubiquinone 8 as acceptor) | L-Malate + Ubiquinone-8 -> Oxaloacetate + Ubiquinol-8 | cytosol | - | WP_065302566.1 | -
Malate dehydrogenase (menaquinone 8 as acceptor) | L-Malate + Menaquinone 8 -> Menaquinol 8 + Oxaloacetate | cytosol | - | WP_065302566.1 | -
Fumarate reductase | Fumarate + Menaquinol 8 -> Menaquinone 8 + Succinate | cytosol | - | (WP_014233228.1 and WP_014233229.1 and WP_014233230.1) or (WP_014233228.1 and WP_014233230.1 and WP_065297478.1) or (WP_014233229.1 and WP_014233230.1 and WP_065297478.1) or (WP_014233228.1 and WP_014233229.1 and WP_014233230.1 and WP_065297478.1) | -
Succinate dehydrogenase | Flavin adenine dinucleotide reduced + Fumarate -> Flavin adenine dinucleotide oxidized + Succinate | cytosol | 1.3.5.1 | WP_014231146.1 and WP_014231148.1 and WP_014231149.1 | -

Genes: WP_065302855.1, WP_014231151.1, WP_014232944.1, WP_020336307.1, WP_065299261.1, WP_014233228.1, WP_014233229.1, WP_014233230.1, WP_065297478.1, WP_014232348.1, WP_065302975.1, WP_014231318.1, WP_014230708.1, WP_065303226.1, WP_065302566.1, WP_014231146.1, WP_014231148.1, WP_014231149.1, WP_014231152.1, WP_014231153.1

Subsystem: Citric Acid Cycle